iPAE1146_1 (CMMrB/MetabolicNetworkCCBH4851): Citrate cycle (TCA cycle)
Organism: Pseudomonas aeruginosa PAO1
15 reactions and 26 genes.

- FADH2 + Ubiquinone-9 -> FAD + Ubiquinol-9 in the cytoplasm. succinate dehydrogenase, encoded by sdhA [PA1583] and sdhB [PA1584] and sdhC [PA1581] and sdhD [PA1582].
- NAD + CoA + Pyruvate -> NADH + CO2 + Acetyl-CoA in the cytoplasm. pyruvate dehydrogenase (EC 1.2.4.1, 1.8.1.4, 2.3.1.12), encoded by aceE [PA5015] and aceF [PA5016] and lpd3 [PA4829] and PA3417 and PA3416.
- NAD + CoA + ACTN <-> NADH + H+ + Acetyl-CoA + Acetaldehyde in the cytoplasm. Acetoin dehydrogenase (EC 2.3.1.190), encoded by PA4150 and acoB [PA4151] and PA4152.
- NAD + Dihydrolipoamide <-> NADH + H+ + Lipoamide in the cytoplasm. pyruvate dehydrogenase (dihydrolipoamide dehydrogenase) (EC 1.8.1.4), encoded by lpdG [PA1587].
- L-Malate <-> H2O + Fumarate in the cytoplasm. fumarase (EC 4.2.1.2), encoded by fumC2 [PA0854] or fumC1 [PA4470] or PA4333.
- Fumarate + Menaquinol 8 <-> Succinate + Menaquinone 8 in the cytoplasm. fumarate reductase (EC 1.3.99.1), encoded by sdhC [PA1581] and sdhD [PA1582] and sdhA [PA1583] and sdhB [PA1584]. Closed in the default model.
- Citrate <-> H2O + cis-Aconitate in the cytoplasm. Aconitate hydratase (EC 4.2.1.3, 4.2.1.4), encoded by acnB [PA1787] or acnA [PA1562] or PA0794.
- Isocitrate <-> H2O + cis-Aconitate in the cytoplasm. Aconitate hydratase (EC 4.2.1.3), encoded by acnB [PA1787] or acnA [PA1562] or PA0794.
- Citrate <-> Isocitrate in the cytoplasm. aconitase (EC 4.2.1.3), encoded by acnB [PA1787] or acnA [PA1562].
- NADP + Isocitrate <-> H+ + NADPH + Oxalosuccinate in the cytoplasm. Isocitrate:NADP+ oxidoreductase (decarboxylating) (EC 1.1.1.42), encoded by (idh [PA2624]) or (icd [PA2623]).
- H+ + Oxalosuccinate <-> CO2 + 2-Oxoglutarate in the cytoplasm. Oxalosuccinate:NADP+ oxidoreductase (decarboxylating) (EC 1.1.1.42), encoded by (idh [PA2624]) or (icd [PA2623]).
- NAD + CoA + 2-Oxoglutarate -> NADH + CO2 + Succinyl-CoA in the cytoplasm. 2-oxoglutarate dehydrogenase (EC 1.2.4.2, 1.8.1.4, 2.3.1.61), encoded by lpd3 [PA4829] and sucA [PA1585] and sucB [PA1586].
- Ubiquinone-8 + L-Malate -> Ubiquinol-8 + Oxaloacetate in the cytoplasm. Malate dehydrogenase (ubiquinone 8 as acceptor) (EC 1.1.5.4, 1.1.99.16), encoded by mqoA [PA3452] or mqoB [PA4640].
- Ubiquinone-9 + L-Malate -> Ubiquinol-9 + Oxaloacetate in the cytoplasm. Malate dehydrogenase (ubiquinone-9 as acceptor), encoded by mqoA [PA3452] or mqoB [PA4640].
- Pyruvate + ATP + H2CO3 -> H+ + Phosphate + Oxaloacetate + ADP in the cytoplasm. pyruvate carboxylase (EC 6.4.1.1), encoded by PA1400.